Pathway: Biosynthesis of nucleotide sugars - Nocardia wallacei
KEGG pathway nwl01250
Organism: Nocardia wallacei (Prokaryotes > Bacteria > Actinomycetota > Nocardia)
Genes are placed on KEGG's reference pathway by orthology. The organism may not use every step.
Class: Pathway map

UDP-MurNAc biosynthesis, Fru-6P => UDP-MurNAc (module M00995, complete in this genome):
Step 1: D-Fructose 6-phosphate => D-Glucosamine 6-phosphate. L-Glutamine + D-Fructose 6-phosphate <=> L-Glutamate + D-Glucosamine 6-phosphate (R00768, EC 2.6.1.16). Catalysed by glutamine---fructose-6-phosphate transaminase (isomerizing): glmS (NWFMUON74_62990).
Step 2: D-Glucosamine 6-phosphate => alpha-D-Glucosamine 1-phosphate. alpha-D-Glucosamine 1-phosphate <=> D-Glucosamine 6-phosphate (R02060, EC 5.4.2.10). Catalysed by phosphoglucosamine mutase: glmM (NWFMUON74_63120).
Step 3: alpha-D-Glucosamine 1-phosphate => N-Acetyl-alpha-D-glucosamine 1-phosphate. Acetyl-CoA + alpha-D-Glucosamine 1-phosphate <=> CoA + N-Acetyl-alpha-D-glucosamine 1-phosphate (R05332, EC 2.3.1.157). Catalysed by bifunctional UDP-N-acetylglucosamine pyrophosphorylase / glucosamine-1-phosphate N-acetyltransferase: glmU (NWFMUON74_10280).
Step 4: N-Acetyl-alpha-D-glucosamine 1-phosphate => UDP-N-acetyl-alpha-D-glucosamine. UTP + N-Acetyl-alpha-D-glucosamine 1-phosphate <=> Diphosphate + UDP-N-acetyl-alpha-D-glucosamine (R00416, EC 2.7.7.23). Catalysed by bifunctional UDP-N-acetylglucosamine pyrophosphorylase / glucosamine-1-phosphate N-acetyltransferase: glmU.
Step 5: UDP-N-acetyl-alpha-D-glucosamine => UDP-N-acetyl-3-(1-carboxyvinyl)-D-glucosamine. Phosphoenolpyruvate + UDP-N-acetyl-alpha-D-glucosamine <=> UDP-N-acetyl-3-(1-carboxyvinyl)-D-glucosamine + Orthophosphate (R00660, EC 2.5.1.7). Catalysed by UDP-N-acetylglucosamine 1-carboxyvinyltransferase: murA (NWFMUON74_59520).
Step 6: UDP-N-acetyl-3-(1-carboxyvinyl)-D-glucosamine => UDP-N-acetylmuramate. UDP-N-acetylmuramate + NAD+ <=> UDP-N-acetyl-3-(1-carboxyvinyl)-D-glucosamine + NADH + H+ (R03191, EC 1.3.1.98). Catalysed by UDP-N-acetylmuramate dehydrogenase: murB (NWFMUON74_66120). Alternatively: UDP-N-acetylmuramate + NADP+ <=> UDP-N-acetyl-3-(1-carboxyvinyl)-D-glucosamine + NADPH + H+ (R03192, EC 1.3.1.98). Catalysed by UDP-N-acetylmuramate dehydrogenase: murB.

UDP-Glc biosynthesis, Glc => UDP-Glc (module M00549, complete in this genome):
Step 1: alpha-D-Glucose => alpha-D-Glucose 6-phosphate. ATP + alpha-D-Glucose <=> ADP + alpha-D-Glucose 6-phosphate (R01786, EC 2.7.1.2). Catalysed by glucokinase: NWFMUON74_50710; glucokinase: NWFMUON74_48530, NWFMUON74_66060, glk (NWFMUON74_66650). Alternatively: Polyphosphate + alpha-D-Glucose <=> Polyphosphate + alpha-D-Glucose 6-phosphate (R02189, EC 2.7.1.63). Catalysed by polyphosphate glucokinase: NWFMUON74_25180.
Step 2: alpha-D-Glucose 6-phosphate => D-Glucose 1-phosphate. D-Glucose 1-phosphate <=> alpha-D-Glucose 6-phosphate (R00959, EC 5.4.2.2). Catalysed by phosphoglucomutase: pgm (NWFMUON74_16230).
Step 3: D-Glucose 1-phosphate => UDP-glucose. UTP + D-Glucose 1-phosphate <=> Diphosphate + UDP-glucose (R00289, EC 2.7.7.9). Catalysed by UTP--glucose-1-phosphate uridylyltransferase: NWFMUON74_47950, NWFMUON74_63330.

dTDP-L-Rha biosynthesis, Glc-1P => dTDP-L-Rha (module M00793, complete in this genome):
Step 1: D-Glucose 1-phosphate => dTDP-glucose. dTTP + D-Glucose 1-phosphate <=> Diphosphate + dTDP-glucose (R02328, EC 2.7.7.24). Catalysed by glucose-1-phosphate thymidylyltransferase: NWFMUON74_01470, rfbA (NWFMUON74_26040).
Step 2: dTDP-glucose => dTDP-4-oxo-6-deoxy-D-glucose. dTDP-glucose <=> dTDP-4-oxo-6-deoxy-D-glucose + H2O (R06513, EC 4.2.1.46). Catalysed by dTDP-glucose 4,6-dehydratase: NWFMUON74_01500, rfbB (NWFMUON74_43730).
Step 3: dTDP-4-oxo-6-deoxy-D-glucose <=> dTDP-4-dehydro-beta-L-rhamnose (R06514, EC 5.1.3.13). Catalysed by dTDP-4-dehydrorhamnose 3,5-epimerase: NWFMUON74_01460.
Step 4: dTDP-4-dehydro-beta-L-rhamnose => dTDP-L-rhamnose. dTDP-L-rhamnose + NADP+ <=> dTDP-4-dehydro-beta-L-rhamnose + NADPH + H+ (R02777, EC 1.1.1.133). Catalysed by dTDP-4-dehydrorhamnose reductase: rmlD (NWFMUON74_13340).

GDP-Man biosynthesis, Fru-6P => GDP-Man (module M01000, complete in this genome):
Step 1: D-Fructose 6-phosphate <=> D-Mannose 6-phosphate. D-Mannose 6-phosphate <=> D-Fructose 6-phosphate (R00772, EC 5.3.1.8). Catalysed by mannose-6-phosphate isomerase: NWFMUON74_13400.
Step 2: D-Mannose 6-phosphate <=> D-Mannose 1-phosphate (R01818, EC 5.4.2.8). Catalysed by phosphomannomutase: manB (NWFMUON74_13420), NWFMUON74_60850.
Step 3: D-Mannose 1-phosphate => GDP-mannose. GTP + D-Mannose 1-phosphate <=> Diphosphate + GDP-mannose (R00885, EC 2.7.7.13). Catalysed by mannose-1-phosphate guanylyltransferase: NWFMUON74_13360.

UDP-Gal biosynthesis, Gal => UDP-Gal (module M00554, complete in this genome):
Step 1: alpha-D-Galactose => alpha-D-Galactose 1-phosphate. ATP + alpha-D-Galactose <=> ADP + alpha-D-Galactose 1-phosphate (R01092, EC 2.7.1.6). Catalysed by galactokinase: NWFMUON74_18880.
Step 2: alpha-D-Galactose 1-phosphate => UDP-alpha-D-galactose. UDP-glucose + alpha-D-Galactose 1-phosphate <=> D-Glucose 1-phosphate + UDP-alpha-D-galactose (R00955, EC 2.7.7.12). Catalysed by UDPglucose--hexose-1-phosphate uridylyltransferase: NWFMUON74_18890.

UDP-Galf biosynthesis, UDP-Glc => UDP-Galf (module M01004, complete in this genome):
Step 1: UDP-glucose <=> UDP-alpha-D-galactose (R00291, EC 5.1.3.2). Catalysed by UDP-glucose 4-epimerase: galE (NWFMUON74_23930), NWFMUON74_65860, NWFMUON74_71920.
Step 2: UDP-alpha-D-galactose <=> UDP-alpha-D-galactofuranose (R00505, EC 5.4.99.9). Catalysed by UDP-galactopyranose mutase: glf (NWFMUON74_01160).

ADP-LDmanHep biosynthesis, sedoheptulose-7P => ADP-LDmanHep (module M00064, partly present):
Step 1: Sedoheptulose 7-phosphate <=> D-glycero-beta-D-manno-Heptose 7-phosphate (R05645, EC 5.3.1.28). Catalysed by D-sedoheptulose 7-phosphate isomerase: gmhA (NWFMUON74_43770).
Step 2: D-glycero-beta-D-manno-Heptose 7-phosphate => D-glycero-beta-D-manno-Heptose 1,7-bisphosphate. ATP + D-glycero-beta-D-manno-Heptose 7-phosphate <=> ADP + D-glycero-beta-D-manno-Heptose 1,7-bisphosphate (R05646, EC 2.7.1.167). Catalysed by D-beta-D-heptose 7-phosphate kinase / D-beta-D-heptose 1-phosphate adenosyltransferase: NWFMUON74_17460, NWFMUON74_43780; D-glycero-beta-D-manno-heptose-7-phosphate kinase: NWFMUON74_43000.
Step 3: D-glycero-beta-D-manno-Heptose 1,7-bisphosphate => D-glycero-beta-D-manno-Heptose 1-phosphate. Reaction R05647. No gene is listed for this step.
Step 4: D-glycero-beta-D-manno-Heptose 1-phosphate => ADP-D-glycero-beta-D-manno-heptose. ATP + D-glycero-beta-D-manno-Heptose 1-phosphate <=> Diphosphate + ADP-D-glycero-beta-D-manno-heptose (R05644, EC 2.7.7.70). Catalysed by D-beta-D-heptose 7-phosphate kinase / D-beta-D-heptose 1-phosphate adenosyltransferase: NWFMUON74_17460, NWFMUON74_43780.
Step 5: ADP-D-glycero-beta-D-manno-heptose <=> ADP-L-glycero-beta-D-manno-heptose (R05176, EC 5.1.3.20). Catalysed by ADP-L-glycero-D-manno-heptose 6-epimerase: hldD (NWFMUON74_17470).

dTDP-L-olivose biosynthesis (module M00801, partly present):
Step 1: dTDP-4-oxo-6-deoxy-D-glucose => dTDP-3,4-dioxo-2,6-dideoxy-D-glucose. dTDP-4-oxo-6-deoxy-D-glucose <=> dTDP-3,4-dioxo-2,6-dideoxy-D-glucose + H2O (R05518, EC 4.2.1.159). Catalysed by dTDP-4-dehydro-6-deoxy-alpha-D-glucopyranose 2,3-dehydratase: NWFMUON74_25900.
Step 2: dTDP-3,4-dioxo-2,6-dideoxy-D-glucose => dTDP-4-oxo-2,6-dideoxy-D-glucose. dTDP-3,4-dioxo-2,6-dideoxy-D-glucose + NADPH + H+ <=> dTDP-4-oxo-2,6-dideoxy-D-glucose + NADP+ (R05526, EC 1.1.1.384). Catalysed by dTDP-3,4-didehydro-2,6-dideoxy-alpha-D-glucose 3-reductase: NWFMUON74_25930.
Step 3: dTDP-4-oxo-2,6-dideoxy-D-glucose => dTDP-4-oxo-2,6-dideoxy-L-mannose. Reaction R08597. No gene is listed for this step.
Step 4: dTDP-4-oxo-2,6-dideoxy-L-mannose => dTDP-L-olivose. Reaction R06434. No gene is listed for this step.

Further reactions:
dTDP-3-methyl-4-oxo-2,6-dideoxy-D-glucose <=> dTDP-3-methyl-4-oxo-2,6-dideoxy-L-allose (R08934, EC 5.1.3.-). Catalysed by NDP-hexose 5-epimerase: rfbC (NWFMUON74_25940).
Sedoheptulose 7-phosphate <=> D-glycero-alpha-D-manno-Heptose 7-phosphate (R09769, EC 5.3.1.28). Catalysed by D-sedoheptulose 7-phosphate isomerase: gmhA.
dTDP-4-oxo-6-deoxy-D-glucose => dTDP-4-amino-4,6-dideoxy-D-galactose. dTDP-4-amino-4,6-dideoxy-D-galactose + 2-Oxoglutarate <=> dTDP-4-oxo-6-deoxy-D-glucose + L-Glutamate (R04438, EC 2.6.1.59). Catalysed by dTDP-4-amino-4,6-dideoxygalactose transaminase: NWFMUON74_46140.
UDP-glucose => UDP-glucuronate. UDP-glucose + H2O + 2 NAD+ <=> UDP-glucuronate + 2 NADH + 2 H+ (R00286, EC 1.1.1.22). Catalysed by UDPglucose 6-dehydrogenase: ugd (NWFMUON74_43810), NWFMUON74_68500.
D-Glucose 1-phosphate => ADP-glucose. ATP + D-Glucose 1-phosphate <=> Diphosphate + ADP-glucose (R00948, EC 2.7.7.27). Catalysed by glucose-1-phosphate adenylyltransferase: glgC (NWFMUON74_12370).
dTDP-6-deoxy-beta-L-talose <=> dTDP-L-rhamnose (R10279, EC 5.1.3.25). Catalysed by dTDP-L-rhamnose 4-epimerase: NWFMUON74_18830.
alpha-D-Glucose 6-phosphate <=> D-Fructose 6-phosphate (R13199, EC 5.3.1.9). Catalysed by glucose-6-phosphate isomerase: pgi (NWFMUON74_63710).
UDP-L-arabinose <=> UDP-L-arabinofuranose (R09009, EC 5.4.99.9). Catalysed by UDP-galactopyranose mutase: glf.

Modules complete in this genome:
UDP-Glc biosynthesis, Glc => UDP-Glc (M00549)
UDP-Gal biosynthesis, Gal => UDP-Gal (M00554)
dTDP-L-Rha biosynthesis, Glc-1P => dTDP-L-Rha (M00793)
UDP-GlcNAc biosynthesis, prokaryotes, Fru-6P => UDP-GlcNAc (M00909)
UDP-MurNAc biosynthesis, Fru-6P => UDP-MurNAc (M00995)
UDP-Galf biosynthesis, UDP-Glc => UDP-Galf (M01004)
GDP-Man biosynthesis, Fru-6P => GDP-Man (M01000)
